A KEGG organism pathway
Organism: Clostridium isatidis (Prokaryotes > Bacteria > Clostridia > Clostridium)
Genes are placed on KEGG's reference pathway by orthology. The organism may not use every step.

## Reaction sequence 1
(1) D-Fructose 6-phosphate => D-Glucosamine 6-phosphate. L-Glutamine + D-Fructose 6-phosphate <=> L-Glutamate + D-Glucosamine 6-phosphate (R00768, EC 2.6.1.16). Catalysed by glutamine---fructose-6-phosphate transaminase (isomerizing): BEN51_02385.
(2) D-Glucosamine 6-phosphate => alpha-D-Glucosamine 1-phosphate. alpha-D-Glucosamine 1-phosphate <=> D-Glucosamine 6-phosphate (R02060, EC 5.4.2.10). Catalysed by phosphoglucosamine mutase: BEN51_01485.
(3) alpha-D-Glucosamine 1-phosphate => N-Acetyl-alpha-D-glucosamine 1-phosphate. Acetyl-CoA + alpha-D-Glucosamine 1-phosphate <=> CoA + N-Acetyl-alpha-D-glucosamine 1-phosphate (R05332, EC 2.3.1.157). Catalysed by bifunctional UDP-N-acetylglucosamine pyrophosphorylase / glucosamine-1-phosphate N-acetyltransferase: BEN51_00735.
(4) N-Acetyl-alpha-D-glucosamine 1-phosphate => UDP-N-acetyl-alpha-D-glucosamine. UTP + N-Acetyl-alpha-D-glucosamine 1-phosphate <=> Diphosphate + UDP-N-acetyl-alpha-D-glucosamine (R00416, EC 2.7.7.23). Catalysed by bifunctional UDP-N-acetylglucosamine pyrophosphorylase / glucosamine-1-phosphate N-acetyltransferase: BEN51_00735.
(5) UDP-N-acetyl-alpha-D-glucosamine => UDP-N-acetyl-3-(1-carboxyvinyl)-D-glucosamine. Phosphoenolpyruvate + UDP-N-acetyl-alpha-D-glucosamine <=> UDP-N-acetyl-3-(1-carboxyvinyl)-D-glucosamine + Orthophosphate (R00660, EC 2.5.1.7). Catalysed by UDP-N-acetylglucosamine 1-carboxyvinyltransferase: BEN51_11350, BEN51_13375.
(6) UDP-N-acetyl-3-(1-carboxyvinyl)-D-glucosamine => UDP-N-acetylmuramate. UDP-N-acetylmuramate + NAD+ <=> UDP-N-acetyl-3-(1-carboxyvinyl)-D-glucosamine + NADH + H+ (R03191, EC 1.3.1.98). Catalysed by UDP-N-acetylmuramate dehydrogenase: BEN51_02715, BEN51_12530. Alternatively: UDP-N-acetylmuramate + NADP+ <=> UDP-N-acetyl-3-(1-carboxyvinyl)-D-glucosamine + NADPH + H+ (R03192, EC 1.3.1.98). Catalysed by UDP-N-acetylmuramate dehydrogenase: BEN51_02715, BEN51_12530.

## Reaction sequence 2
(1) D-Glucose 1-phosphate => dTDP-glucose. dTTP + D-Glucose 1-phosphate <=> Diphosphate + dTDP-glucose (R02328, EC 2.7.7.24). Catalysed by glucose-1-phosphate thymidylyltransferase: BEN51_02815.
(2) dTDP-glucose => dTDP-4-oxo-6-deoxy-D-glucose. dTDP-glucose <=> dTDP-4-oxo-6-deoxy-D-glucose + H2O (R06513, EC 4.2.1.46). Catalysed by dTDP-glucose 4,6-dehydratase: BEN51_02905.
(3) dTDP-4-oxo-6-deoxy-D-glucose <=> dTDP-4-dehydro-beta-L-rhamnose (R06514, EC 5.1.3.13). Catalysed by dTDP-4-dehydrorhamnose 3,5-epimerase: BEN51_02890, BEN51_12540.
(4) dTDP-4-dehydro-beta-L-rhamnose => dTDP-L-rhamnose. dTDP-L-rhamnose + NADP+ <=> dTDP-4-dehydro-beta-L-rhamnose + NADPH + H+ (R02777, EC 1.1.1.133). Catalysed by dTDP-4-dehydrorhamnose reductase: BEN51_02900, BEN51_06345.

## Reaction sequence 3
(1) alpha-D-Glucose => alpha-D-Glucose 6-phosphate. ATP + alpha-D-Glucose <=> ADP + alpha-D-Glucose 6-phosphate (R01786, EC 2.7.1.2). Catalysed by glucokinase: BEN51_00140.
(2) alpha-D-Glucose 6-phosphate => D-Glucose 1-phosphate. D-Glucose 1-phosphate <=> alpha-D-Glucose 6-phosphate (R00959, EC 5.4.2.2). Catalysed by phosphoglucomutase: BEN51_03840.
(3) D-Glucose 1-phosphate => UDP-glucose. UTP + D-Glucose 1-phosphate <=> Diphosphate + UDP-glucose (R00289, EC 2.7.7.9). Catalysed by UTP--glucose-1-phosphate uridylyltransferase: BEN51_08625.

## Reaction sequence 4
(1) alpha-D-Galactose => alpha-D-Galactose 1-phosphate. ATP + alpha-D-Galactose <=> ADP + alpha-D-Galactose 1-phosphate (R01092, EC 2.7.1.6). Catalysed by galactokinase: BEN51_04430.
(2) alpha-D-Galactose 1-phosphate => UDP-alpha-D-galactose. UDP-glucose + alpha-D-Galactose 1-phosphate <=> D-Glucose 1-phosphate + UDP-alpha-D-galactose (R00955, EC 2.7.7.12). Catalysed by UDPglucose--hexose-1-phosphate uridylyltransferase: BEN51_04440.

## Reaction sequence 5 (genes listed for only part of it)
(1) UDP-N-acetyl-alpha-D-glucosamine => UDP-2-acetamido-2,6-dideoxy-beta-L-arabino-hexos-4-ulose. UDP-N-acetyl-alpha-D-glucosamine <=> UDP-2-acetamido-2,6-dideoxy-beta-L-arabino-hexos-4-ulose + H2O (R09697, EC 4.2.1.115). Catalysed by UDP-N-acetylglucosamine 4,6-dehydratase: BEN51_06350.
(2) UDP-2-acetamido-2,6-dideoxy-beta-L-arabino-hexos-4-ulose => UDP-2-acetamido-2,6-dideoxy-beta-L-lyxo-4-hexulose. Reaction R12553. No gene is listed for this step.
(3) UDP-2-acetamido-2,6-dideoxy-beta-L-lyxo-4-hexulose => UDP-2-acetamido-2,6-dideoxy-beta-L-talose. Reaction R12552. No gene is listed for this step.
(4) UDP-2-acetamido-2,6-dideoxy-beta-L-talose <=> UDP-N-acetyl-beta-L-fucosamine (R10676, EC 5.1.3.28). Catalysed by UDP-N-acetyl-L-fucosamine synthase: BEN51_06340.

## Reaction sequence 6 (genes listed for only part of it)
(1) D-Fructose 6-phosphate <=> D-Mannose 6-phosphate. D-Mannose 6-phosphate <=> D-Fructose 6-phosphate (R00772, EC 5.3.1.8). Catalysed by mannose-6-phosphate isomerase: BEN51_02545.
(2) D-Mannose 6-phosphate => D-Mannose 1-phosphate. Reaction R01818. No gene is listed for this step.
(3) D-Mannose 1-phosphate => GDP-mannose. GTP + D-Mannose 1-phosphate <=> Diphosphate + GDP-mannose (R00885, EC 2.7.7.13). Catalysed by mannose-1-phosphate guanylyltransferase: BEN51_01825, BEN51_02865.

## Further reactions
- dTDP-4-oxo-6-deoxy-D-glucose => dTDP-4-amino-4,6-dideoxy-D-galactose. dTDP-4-amino-4,6-dideoxy-D-galactose + 2-Oxoglutarate <=> dTDP-4-oxo-6-deoxy-D-glucose + L-Glutamate (R04438, EC 2.6.1.59). Catalysed by dTDP-4-amino-4,6-dideoxygalactose transaminase: BEN51_02860.
- UDP-2-acetamido-4-amino-2,4,6-trideoxy-D-galactose => UDP-yelosamine. ATP + UDP-2-acetamido-4-amino-2,4,6-trideoxy-D-galactose + 2-Oxoglutarate <=> ADP + Orthophosphate + UDP-yelosamine (R13401, EC 6.3.2.65). Catalysed by UDP-2-acetamido-4-amino-2,4,6-trideoxy-alpha-D-galactose:2-oxoglutarate ligase: BEN51_02830.
- UDP-glucose => UDP-glucuronate. UDP-glucose + H2O + 2 NAD+ <=> UDP-glucuronate + 2 NADH + 2 H+ (R00286, EC 1.1.1.22). Catalysed by UDPglucose 6-dehydrogenase: BEN51_02675.
- UDP-N-acetyl-alpha-D-glucosamine <=> UDP-N-acetyl-D-mannosamine (R00420, EC 5.1.3.14). Catalysed by UDP-N-acetylglucosamine 2-epimerase (non-hydrolysing): BEN51_11405.
- UDP-glucose <=> UDP-alpha-D-galactose (R00291, EC 5.1.3.2). Catalysed by UDP-glucose 4-epimerase: BEN51_02730, BEN51_02845, BEN51_04435.
- D-Glucose 1-phosphate => ADP-glucose. ATP + D-Glucose 1-phosphate <=> Diphosphate + ADP-glucose (R00948, EC 2.7.7.27). Catalysed by glucose-1-phosphate adenylyltransferase: BEN51_12915, BEN51_12920.
- alpha-D-Glucose 6-phosphate <=> D-Fructose 6-phosphate (R13199, EC 5.3.1.9). Catalysed by glucose-6-phosphate isomerase: BEN51_02170.
- D-Fructose => D-Fructose 6-phosphate. ATP + D-Fructose <=> ADP + D-Fructose 6-phosphate (R00760, EC 2.7.1.4). Catalysed by fructokinase: BEN51_07240.

Name of this pathway: Biosynthesis of nucleotide sugars - Clostridium isatidis
KEGG pathway cia01250
Class: Pathway map

## Modules complete in this genome
- UDP-Glc biosynthesis, Glc => UDP-Glc (M00549)
- UDP-Gal biosynthesis, Gal => UDP-Gal (M00554)
- dTDP-L-Rha biosynthesis, Glc-1P => dTDP-L-Rha (M00793)
- UDP-GlcNAc biosynthesis, prokaryotes, Fru-6P => UDP-GlcNAc (M00909)
- UDP-MurNAc biosynthesis, Fru-6P => UDP-MurNAc (M00995)
